Pathway: Metabolic pathways - Pseudomonas cucumis (part 8 of 10)
KEGG pathway pcuc01100
Organism: Pseudomonas cucumis (Prokaryotes > Bacteria > other Gammaproteobacteria > Pseudomonas)
Genes are placed on KEGG's reference pathway by orthology. The organism may not use every step.
Only part of this genome's gene assignments is listed here.

[Further reactions]
- 4-Hydroxybenzoate <=> 3,4-Dihydroxybenzoate. 4-Hydroxybenzoate + Oxygen + NADPH + H+ <=> 3,4-Dihydroxybenzoate + NADP+ + H2O (R01298, EC 1.14.13.2). Catalysed by p-hydroxybenzoate 3-monooxygenase: pobA (PSH97_21970).
- 2-Polyprenyl-6-methoxyphenol <=> 2-Polyprenyl-6-methoxy-1,4-benzoquinone. 2-Polyprenyl-6-methoxyphenol + Oxygen <=> 2-Polyprenyl-6-methoxy-1,4-benzoquinone + H2O (R08773, EC 1.14.13.-). Catalysed by 2-octaprenyl-6-methoxyphenol hydroxylase: ubiH.
- 2-Polyprenyl-6-methoxy-1,4-benzoquinone <=> 2-Polyprenyl-3-methyl-6-methoxy-1,4-benzoquinone. 2-Polyprenyl-6-methoxy-1,4-benzoquinone + S-Adenosyl-L-methionine <=> 2-Polyprenyl-3-methyl-6-methoxy-1,4-benzoquinone + S-Adenosyl-L-homocysteine (R08774). Catalysed by demethylmenaquinone methyltransferase / 2-methoxy-6-polyprenyl-1,4-benzoquinol methylase: ubiE.
- 2-Polyprenyl-3-methyl-6-methoxy-1,4-benzoquinone <=> 2-Polyprenyl-3-methyl-5-hydroxy-6-methoxy-1,4-benzoquinone. 2-Polyprenyl-3-methyl-6-methoxy-1,4-benzoquinone + Reduced acceptor + Oxygen <=> 2-Polyprenyl-3-methyl-5-hydroxy-6-methoxy-1,4-benzoquinone + Acceptor + H2O (R08775, EC 1.14.13.-). Catalysed by 3-demethoxyubiquinol 3-hydroxylase: coq7.
- Links Ubiquinol and Ubiquinone. 2 Ubiquinol + Oxygen + 4 H+ <=> 2 Ubiquinone + 2 H2O + 4 H+ (R11325, EC 7.1.1.7). Catalysed by cytochrome bd ubiquinol oxidase subunit I: PSH97_24200; cytochrome bd ubiquinol oxidase subunit II: cydB (PSH97_24195).
- Links Ubiquinol and Ubiquinone. 2 Ubiquinol + Oxygen + 8 H+ <=> 2 Ubiquinone + 2 H2O + 8 H+ (R11335, EC 7.1.1.3). Catalysed by cytochrome o ubiquinol oxidase subunit II: cyoA (PSH97_04685); cytochrome o ubiquinol oxidase subunit I: cyoB (PSH97_04690).
- Carboxynorspermidine <=> Norspermidine. Carboxynorspermidine <=> Norspermidine + CO2 (R09082, EC 4.1.1.96). Catalysed by carboxynorspermidine decarboxylase: nspC (PSH97_15990).
- meso-2,6-Diaminoheptanedioate <=> UDP-N-acetylmuramoyl-L-alanyl-gamma-D-glutamyl-meso-2,6-diaminopimelate. ATP + UDP-N-acetylmuramoyl-L-alanyl-D-glutamate + meso-2,6-Diaminoheptanedioate <=> ADP + Orthophosphate + UDP-N-acetylmuramoyl-L-alanyl-gamma-D-glutamyl-meso-2,6-diaminopimelate (R02788, EC 6.3.2.13). Catalysed by UDP-N-acetylmuramoyl-L-alanyl-D-glutamate--2,6-diaminopimelate ligase: PSH97_22855.
- UDP-N-acetylmuramoyl-L-alanyl-gamma-D-glutamyl-meso-2,6-diaminopimelate <=> UDP-N-acetylmuramoyl-L-alanyl-D-glutamyl-6-carboxy-L-lysyl-D-alanyl-D-alanine. ATP + UDP-N-acetylmuramoyl-L-alanyl-gamma-D-glutamyl-meso-2,6-diaminopimelate + D-Alanyl-D-alanine <=> ADP + Orthophosphate + UDP-N-acetylmuramoyl-L-alanyl-D-glutamyl-6-carboxy-L-lysyl-D-alanyl-D-alanine (R04617, EC 6.3.2.10). Catalysed by UDP-N-acetylmuramoyl-tripeptide--D-alanyl-D-alanine ligase: PSH97_22850.
- UDP-N-acetylmuramoyl-L-alanyl-D-glutamyl-6-carboxy-L-lysyl-D-alanyl-D-alanine <=> Undecaprenyl-diphospho-N-acetylmuramoyl-L-alanyl-D-glutamyl-meso-2,6-diaminopimeloyl-D-alanyl-D-alanine. UDP-N-acetylmuramoyl-L-alanyl-D-glutamyl-6-carboxy-L-lysyl-D-alanyl-D-alanine + di-trans,poly-cis-Undecaprenyl phosphate <=> UMP + Undecaprenyl-diphospho-N-acetylmuramoyl-L-alanyl-D-glutamyl-meso-2,6-diaminopimeloyl-D-alanyl-D-alanine (R05630, EC 2.7.8.13). Catalysed by phospho-N-acetylmuramoyl-pentapeptide-transferase: mraY (PSH97_22845).
- Undecaprenyl-diphospho-N-acetylmuramoyl-L-alanyl-D-glutamyl-meso-2,6-diaminopimeloyl-D-alanyl-D-alanine <=> Undecaprenyl-diphospho-N-acetylmuramoyl-(N-acetylglucosamine)-L-alanyl-D-glutamyl-meso-2,6-diaminopimeloyl-D-alanyl-D-alanine. Undecaprenyl-diphospho-N-acetylmuramoyl-L-alanyl-D-glutamyl-meso-2,6-diaminopimeloyl-D-alanyl-D-alanine + UDP-N-acetyl-alpha-D-glucosamine <=> Undecaprenyl-diphospho-N-acetylmuramoyl-(N-acetylglucosamine)-L-alanyl-D-glutamyl-meso-2,6-diaminopimeloyl-D-alanyl-D-alanine + UDP (R05032, EC 2.4.1.227). Catalysed by UDP-N-acetylglucosamine--N-acetylmuramyl-(pentapeptide) pyrophosphoryl-undecaprenol N-acetylglucosamine transferase: murG (PSH97_22830).
- UDP-glucose <=> D-Glucose 1-phosphate. UDP-glucose + H2O <=> UMP + D-Glucose 1-phosphate (R00287, EC 3.6.1.9). Catalysed by nucleoside triphosphate diphosphatase: mazG.
- Sucrose <=> D-Glucose + D-Fructose. Sucrose + H2O <=> D-Fructose + D-Glucose (R00801, EC 3.2.1.26). Catalysed by beta-fructofuranosidase: PSH97_15900.
- alpha,alpha'-Trehalose 6-phosphate <=> D-Glucose. H2O + alpha,alpha'-Trehalose 6-phosphate <=> D-Glucose + D-Glucose 6-phosphate (R00837, EC 3.2.1.93). Catalysed by trehalose-6-phosphate hydrolase: treC (PSH97_22510).
- UDP-glucose <=> Cellulose. UDP-glucose + Cellulose <=> UDP + Cellulose (R02889, EC 2.4.1.12). Catalysed by cellulose synthase (UDP-forming): bcsA (PSH97_18930).
- Cellobiose <=> D-Glucose. Cellobiose + H2O <=> 2 D-Glucose (R00306, EC 3.2.1.21). Catalysed by beta-glucosidase: bglX.
- Cellodextrin <=> Cellobiose. Cellodextrin + (n-2) H2O <=> (n-2) D-Glucose + Cellobiose (R02887, EC 3.2.1.21). Catalysed by beta-glucosidase: bglX.
- beta-D-Glucoside <=> D-Glucose. beta-D-Glucoside + H2O <=> D-Glucose + ROH (R03527, EC 3.2.1.21). Catalysed by beta-glucosidase: bglX.
- D-Glucuronolactone <=> D-Glucarate. D-Glucuronolactone + NAD+ + 2 H2O <=> D-Glucarate + NADH + H+ (R02957, EC 1.2.1.3). Catalysed by aldehyde dehydrogenase (NAD+): PSH97_10525, PSH97_15645.
- D-Glucarate <=> 5-Dehydro-4-deoxy-D-glucarate. D-Glucarate <=> 5-Dehydro-4-deoxy-D-glucarate + H2O (R02752, EC 4.2.1.40). Catalysed by glucarate dehydratase: PSH97_15185, gudD (PSH97_18985).
- 5-Dehydro-4-deoxy-D-glucarate <=> 2,5-Dioxopentanoate. 5-Dehydro-4-deoxy-D-glucarate <=> 2,5-Dioxopentanoate + H2O + CO2 (R02279, EC 4.2.1.41). Catalysed by 5-dehydro-4-deoxyglucarate dehydratase: kdgD (PSH97_04015), PSH97_10320.
- 2,5-Dioxopentanoate <=> 2-Oxoglutarate. 2,5-Dioxopentanoate + NAD+ + H2O <=> 2-Oxoglutarate + NADH + H+ (R11768, EC 1.2.1.-). Catalysed by alpha-ketoglutaric semialdehyde dehydrogenase: PSH97_04020.
- D-Glucarate <=> 2-Dehydro-3-deoxy-D-glucarate. D-Glucarate <=> 2-Dehydro-3-deoxy-D-glucarate + H2O (R08056, EC 4.2.1.40). Catalysed by glucarate dehydratase: PSH97_15185, gudD.
- L-Arabinonate <=> 2-Dehydro-3-deoxy-L-arabinonate. L-Arabinonate <=> 2-Dehydro-3-deoxy-L-arabinonate + H2O (R02522, EC 4.2.1.25). Catalysed by L-arabonate dehydrase: PSH97_12840.
- O-Succinyl-L-homoserine <=> L-Homocysteine. O-Succinyl-L-homoserine + Hydrogen sulfide <=> L-Homocysteine + Succinate (R01288, EC 2.5.1.-). Catalysed by O-succinylhomoserine sulfhydrylase: PSH97_10010.
- Toluate <=> cis-1,2-Dihydroxy-4-methylcyclohexa-3,5-diene-1-carboxylate. Toluate + Oxygen + NADPH + H+ <=> cis-1,2-Dihydroxy-4-methylcyclohexa-3,5-diene-1-carboxylate + NADP+ (R05291, EC 1.14.12.-). Catalysed by benzoate/toluate 1,2-dioxygenase subunit alpha: benA; benzoate/toluate 1,2-dioxygenase subunit beta: benB; benzoate/toluate 1,2-dioxygenase reductase component: benC.
- cis-1,2-Dihydroxy-4-methylcyclohexa-3,5-diene-1-carboxylate <=> 4-Methylcatechol. cis-1,2-Dihydroxy-4-methylcyclohexa-3,5-diene-1-carboxylate + NADP+ <=> 4-Methylcatechol + CO2 + NADPH + H+ (R05293, EC 1.3.1.67). Catalysed by dihydroxycyclohexadiene carboxylate dehydrogenase: PSH97_17065.
- Indole-3-acetaldehyde <=> Indole-3-acetate. Indole-3-acetaldehyde + NAD+ + H2O <=> Indole-3-acetate + NADH + H+ (R02678, EC 1.2.1.3). Catalysed by aldehyde dehydrogenase (NAD+): PSH97_10525, PSH97_15645.
- (Indol-3-yl)acetamide <=> Indole-3-acetate. (Indol-3-yl)acetamide + H2O <=> Indole-3-acetate + Ammonia (R03096, EC 3.5.1.4). Catalysed by amidase: PSH97_11875.
- 3-Indoleacetonitrile <=> Indole-3-acetate. 3-Indoleacetonitrile + 2 H2O <=> Indole-3-acetate + Ammonia (R03093, EC 3.5.5.1). Catalysed by nitrilase: PSH97_13435.
- 4-Hydroxybenzoyl-CoA <=> 4-Hydroxybenzoate. 4-Hydroxybenzoyl-CoA + H2O <=> 4-Hydroxybenzoate + CoA (R01301, EC 3.1.2.23). Catalysed by 4-hydroxybenzoyl-CoA thioesterase: ybgC (PSH97_21495).
- 3,4-Dihydroxyphenylacetaldehyde <=> 3,4-Dihydroxyphenylacetate. 3,4-Dihydroxyphenylacetaldehyde + NAD+ + H2O <=> 3,4-Dihydroxyphenylacetate + NADH + H+ (R03300, EC 1.2.1.39). Catalysed by phenylacetaldehyde dehydrogenase: PSH97_16165.
- 3-Hydroxyanthranilate <=> Cinnavalininate. 2 3-Hydroxyanthranilate + 4 Oxygen <=> Cinnavalininate + 2 Superoxide + 2 Hydrogen peroxide + 2 H+ (R02670, EC 1.11.1.21, 1.11.1.6). Catalysed by catalase: katE (PSH97_00340), PSH97_18640, katB (PSH97_24165), PSH97_24990; catalase-peroxidase: katG.
- Nicotinate D-ribonucleotide <=> Nicotinate. Nicotinate D-ribonucleotide + Diphosphate + ADP + Orthophosphate <=> Nicotinate + 5-Phospho-alpha-D-ribose 1-diphosphate + ATP + H2O + H+ (R01724, EC 6.3.4.21). Catalysed by nicotinate phosphoribosyltransferase: pncB (PSH97_02605).
- Nicotinate <=> Nicotinamide. Nicotinamide + H2O <=> Nicotinate + Ammonia (R01268, EC 3.5.1.19). Catalysed by nicotinamidase/pyrazinamidase: pncA (PSH97_14490).
- Nicotinate D-ribonucleotide <=> Deamino-NAD+. Deamino-NAD+ + H2O <=> AMP + Nicotinate D-ribonucleotide (R03004, EC 3.6.1.22, 3.6.1.9). Catalysed by NAD+ diphosphatase: nudC (PSH97_14480); nucleoside triphosphate diphosphatase: mazG.
- Nicotinate D-ribonucleotide <=> Nicotinate D-ribonucleoside. Nicotinate D-ribonucleotide + H2O <=> Nicotinate D-ribonucleoside + Orthophosphate (R03346, EC 3.1.3.5). Catalysed by 5'-nucleotidase: PSH97_19920; 5'/3'-nucleotidase: surE.
- NAD+ <=> NADP+. ATP + NAD+ <=> ADP + NADP+ (R00104, EC 2.7.1.23). Catalysed by NAD+ kinase: PSH97_12790.
- NAD+ <=> NADP+. NADPH + NAD+ <=> NADP+ + NADH (R00112, EC 1.6.1.1). Catalysed by NAD(P) transhydrogenase: sthA (PSH97_09630).
- NAD+ <=> NADP+. NADPH + NAD+ + H+ <=> NADP+ + NADH + H+ (R13176, EC 7.1.1.1). Catalysed by proton-translocating NAD(P)+ transhydrogenase subunit alpha: PSH97_00555, PSH97_00560; proton-translocating NAD(P)+ transhydrogenase subunit beta: PSH97_00550.
- dGDP <=> dGTP. dGTP + Pyruvate <=> dGDP + Phosphoenolpyruvate (R01858, EC 2.7.1.40). Catalysed by pyruvate kinase: pyk.
- dGDP <=> dGMP. ATP + dGMP <=> ADP + dGDP (R02090, EC 2.7.4.8). Catalysed by guanylate kinase: gmk.
- dCDP <=> dCMP. ATP + dCMP <=> ADP + dCDP (R01665, EC 2.7.4.25). Catalysed by CMP/dCMP kinase: cmk.
- 4-Methyl-2-oxopentanoate <=> L-Leucine. L-Leucine + H2O + NAD+ <=> 4-Methyl-2-oxopentanoate + Ammonia + NADH + H+ (R01088, EC 1.4.1.9). Catalysed by leucine dehydrogenase: PSH97_04460.
- Links Enzyme N6-(lipoyl)lysine + 4-Methyl-2-oxopentanoate and [Dihydrolipoyllysine-residue (2-methylpropanoyl)transferase] S-(3-methylbutanoyl)dihydrolipoyllysine. 4-Methyl-2-oxopentanoate + Enzyme N6-(lipoyl)lysine <=> [Dihydrolipoyllysine-residue (2-methylpropanoyl)transferase] S-(3-methylbutanoyl)dihydrolipoyllysine + CO2 (R01702, EC 1.2.4.4). Catalysed by 2-oxoisovalerate dehydrogenase E1 component subunit alpha: pdhA, PSH97_12255; 2-oxoisovalerate dehydrogenase E1 component subunit beta: PSH97_04470, PSH97_12250.
- GDP-mannose <=> GDP-D-mannuronate. GDP-mannose + H2O + 2 NAD+ <=> GDP-D-mannuronate + 2 NADH + 2 H+ (R00880, EC 1.1.1.132). Catalysed by GDP-mannose 6-dehydrogenase: PSH97_04640.
- GDP-D-mannuronate <=> (beta-D-Mannuronate)n. GDP-D-mannuronate + (beta-D-Mannuronate)n <=> (beta-D-Mannuronate)n + GDP (R08692, EC 2.4.1.33). Catalysed by mannuronan synthase: alg8 (PSH97_04635); mannuronan synthase: PSH97_04630.
- (beta-D-Mannuronate)n <=> (Alginate)n (R08693, EC 5.1.3.37). Catalysed by mannuronan 5-epimerase: algG (PSH97_04615).
- (Alginate)n <=> Oligouronide with 4-deoxy-alpha-L-erythro-hex-4-enopyranuronosyl group (R03706, EC 4.2.2.3). Catalysed by poly(beta-D-mannuronate) lyase: PSH97_04605.
- L-Alanine <=> D-Alanine (R00401, EC 5.1.1.1). Catalysed by alanine racemase: alr (PSH97_27345).
- (1R,6S)-1,6-Dihydroxycyclohexa-2,4-diene-1-carboxylate <=> Benzoate. Benzoate + NADPH + H+ + Oxygen <=> (1R,6S)-1,6-Dihydroxycyclohexa-2,4-diene-1-carboxylate + NADP+ (R05622, EC 1.14.12.10). Catalysed by benzoate/toluate 1,2-dioxygenase subunit alpha: benA; benzoate/toluate 1,2-dioxygenase subunit beta: benB; benzoate/toluate 1,2-dioxygenase reductase component: benC.
- Formate <=> CO2. Formate + NAD+ <=> H+ + CO2 + NADH (R00519, EC 1.17.1.9). Catalysed by formate dehydrogenase major subunit: fdhF (PSH97_04805), fdnG (PSH97_14030); formate dehydrogenase iron-sulfur subunit: PSH97_04810; formate dehydrogenase subunit delta: PSH97_04800; formate dehydrogenase subunit gamma: PSH97_14040.
- L-Citrulline <=> L-Arginine. L-Arginine + H2O <=> L-Citrulline + Ammonia (R00552, EC 3.5.3.6). Catalysed by arginine deiminase: arcA (PSH97_21360).
- 4-Guanidinobutanamide <=> 4-Guanidinobutanoate. 4-Guanidinobutanamide + H2O <=> 4-Guanidinobutanoate + Ammonia (R03180, EC 3.5.1.4). Catalysed by amidase: PSH97_11875.
- 4-Guanidinobutanoate <=> 4-Aminobutanoate. 4-Guanidinobutanoate + H2O <=> 4-Aminobutanoate + Urea (R01990, EC 3.5.3.7). Catalysed by guanidinobutyrase: speB (PSH97_21000).
- L-Arginine <=> D-Arginine (R00567, EC 5.1.1.10). Catalysed by amino-acid racemase: PSH97_13005.
- 4-Guanidinobutanal <=> 4-Guanidinobutanoate. 4-Guanidinobutanal + NAD+ + H2O <=> 4-Guanidinobutanoate + NADH + H+ (R03177, EC 1.2.1.54). Catalysed by 4-guanidinobutyraldehyde dehydrogenase / NAD-dependent aldehyde dehydrogenase: PSH97_11730, PSH97_27395.
- L-Arginine <=> 5-Guanidino-2-oxopentanoate. L-Arginine + Pyruvate <=> 5-Guanidino-2-oxopentanoate + L-Alanine (R08197, EC 2.6.1.84). Catalysed by arginine:pyruvate transaminase: PSH97_14615.
- Indole <=> L-Tryptophan. L-Serine + Indole <=> L-Tryptophan + H2O (R00674, EC 4.2.1.20). Catalysed by tryptophan synthase alpha chain: trpA; tryptophan synthase beta chain: trpB.
- 3-Dehydroshikimate <=> Shikimate. Shikimate + NAD+ <=> 3-Dehydroshikimate + NADH + H+ (R06847, EC 1.1.1.24). Catalysed by quinate/shikimate dehydrogenase (NAD+): PSH97_24240.
- Pyridoxal phosphate <=> Pyridoxamine phosphate. Pyridoxamine phosphate + H2O + Oxygen <=> Pyridoxal phosphate + Ammonia + Hydrogen peroxide (R00277, EC 1.4.3.5). Catalysed by pyridoxamine 5'-phosphate oxidase: pdxH.
- Pyridoxamine phosphate <=> Pyridoxamine. ATP + Pyridoxamine <=> ADP + Pyridoxamine phosphate (R02493, EC 2.7.1.35). Catalysed by pyridoxine kinase: pdxY.
- D-Glucono-1,5-lactone <=> D-Glucose. D-Glucose + Ubiquinone <=> D-Glucono-1,5-lactone + Ubiquinol (R06620, EC 1.1.5.2). Catalysed by quinoprotein glucose dehydrogenase: PSH97_22445.
- D-Gluconic acid <=> 6-Phospho-D-gluconate. ATP + D-Gluconic acid <=> ADP + 6-Phospho-D-gluconate (R01737, EC 2.7.1.12). Catalysed by gluconokinase: PSH97_21155.
- O-Phospho-L-serine <=> L-Cysteine. O-Phospho-L-serine + Hydrogen sulfide <=> L-Cysteine + Orthophosphate (R07274, EC 2.5.1.47). Catalysed by cysteine synthase: PSH97_05985, cysK.
- Tryptamine <=> Indole-3-acetaldehyde. Tryptamine + H2O + Oxygen <=> Indole-3-acetaldehyde + Ammonia + Hydrogen peroxide (R02173, EC 1.4.3.4). Catalysed by monoamine oxidase: PSH97_26160.
- Thymine <=> Thymidine. Thymidine + Orthophosphate <=> Thymine + 2-Deoxy-D-ribose 1-phosphate (R01570, EC 2.4.2.2, 2.4.2.4). Catalysed by thymidine phosphorylase: PSH97_14580; purine/pyrimidine-nucleoside phosphorylase: PSH97_19640.
- dTTP <=> dTMP. dTTP + H2O <=> dTMP + Diphosphate (R11323, EC 3.6.1.9). Catalysed by nucleoside triphosphate diphosphatase: mazG.
- dTMP <=> Thymine. dTMP + H2O <=> Thymine + 2-Deoxy-D-ribose 1-phosphate (R12956, EC 3.2.2.10). Catalysed by pyrimidine/purine-5'-nucleotide nucleosidase: ppnN.
- Thymidine <=> dTMP. dTMP + H2O <=> Thymidine + Orthophosphate (R01569, EC 3.1.3.5). Catalysed by 5'-nucleotidase: PSH97_19920; 5'/3'-nucleotidase: surE.
- 7,8-Diaminononanoate <=> 8-Amino-7-(carboxyamino)nonanoate. 7,8-Diaminononanoate + CO2 <=> 8-Amino-7-(carboxyamino)nonanoate (R12933, EC 6.3.3.3). Catalysed by dethiobiotin synthetase: bioD.
- 3-Hydroxypimeloyl-CoA <=> 3-Oxopimeloyl-CoA. 3-Hydroxypimeloyl-CoA + NAD+ <=> 3-Oxopimeloyl-CoA + NADH + H+ (R05305, EC 1.1.1.35). Catalysed by 3-hydroxyacyl-CoA dehydrogenase / enoyl-CoA hydratase / 3-hydroxybutyryl-CoA epimerase: PSH97_09025; 3-hydroxyacyl-CoA dehydrogenase / enoyl-CoA hydratase / 3-hydroxybutyryl-CoA epimerase / enoyl-CoA isomerase: fadB.
- 3-Oxopimeloyl-CoA <=> Glutaryl-CoA. 3-Oxopimeloyl-CoA + CoA <=> Glutaryl-CoA + Acetyl-CoA (R05586, EC 2.3.1.16). Catalysed by acetyl-CoA acyltransferase: fadA, PSH97_20320.
- Biotin <=> Biotinyl-5'-AMP. ATP + Biotin <=> Diphosphate + Biotinyl-5'-AMP (R01074, EC 6.3.4.15). Catalysed by BirA family transcriptional regulator, biotin operon repressor / biotin---[acetyl-CoA-carboxylase] ligase: birA (PSH97_25230).
- Biotinyl-5'-AMP <=> Holo-[carboxylase]. Biotinyl-5'-AMP + Apo-[carboxylase] <=> AMP + Holo-[carboxylase] (R05145, EC 6.3.4.15). Catalysed by BirA family transcriptional regulator, biotin operon repressor / biotin---[acetyl-CoA-carboxylase] ligase: birA.
- (S)-Ureidoglycolate <=> Urea. (S)-Ureidoglycolate <=> Glyoxylate + Urea (R00776, EC 4.3.2.3). Catalysed by ureidoglycolate lyase: PSH97_08790.
- Urea <=> Urea-1-carboxylate. ATP + Urea + HCO3- <=> ADP + Orthophosphate + Urea-1-carboxylate (R00774, EC 6.3.4.6). Catalysed by urea/guanidine carboxylase: uca (PSH97_06440).
- Urea-1-carboxylate <=> CO2. Urea-1-carboxylate + H2O <=> 2 CO2 + 2 Ammonia (R00005, EC 3.5.1.54). Catalysed by allophanate hydrolase: atzF (PSH97_06435).
- Urea <=> HCO3-. Urea + 2 H2O <=> HCO3- + 2 Ammonia (R13420, EC 3.5.1.5). Catalysed by urease subunit alpha: ureC (PSH97_02765); urease subunit beta: PSH97_02770; urease subunit gamma: ureA (PSH97_02785).
- HCO3- <=> CO2. HCO3- + H+ <=> CO2 + H2O (R10092, EC 4.2.1.1). Catalysed by carbonic anhydrase: PSH97_00420, PSH97_12030, can (PSH97_23500).
- alpha-Maltose 1-phosphate <=> Amylose. alpha-Maltose 1-phosphate + Amylose(n) <=> Orthophosphate + Amylose(n+2) (R09994, EC 2.4.99.16). Catalysed by starch synthase (maltosyl-transferring): PSH97_13220.
- Starch <=> Dextrin. Starch <=> Dextrin + Maltose (R02112, EC 3.2.1.1). Catalysed by maltose alpha-D-glucosyltransferase / alpha-amylase: treS (PSH97_13225).
- Maltodextrin <=> Maltose. Maltodextrin + H2O <=> Maltose (R11262, EC 3.2.1.1). Catalysed by maltose alpha-D-glucosyltransferase / alpha-amylase: treS.
- Maltose <=> alpha,alpha-Trehalose (R01557, EC 5.4.99.16). Catalysed by maltose alpha-D-glucosyltransferase / alpha-amylase: treS.
- Maltose <=> D-Glucose. Amylose + n D-Glucose <=> n Maltose (R05196, EC 2.4.1.25). Catalysed by 4-alpha-glucanotransferase: malQ.
- S-Adenosyl-L-homocysteine <=> S-Inosyl-L-homocysteine. S-Adenosyl-L-homocysteine + H2O <=> S-Inosyl-L-homocysteine + Ammonia (R00193, EC 3.5.4.28). Catalysed by 5-methylthioadenosine/S-adenosylhomocysteine deaminase: PSH97_20245.
- Tetrahydrobiopterin <=> 4a-Hydroxytetrahydrobiopterin. L-Phenylalanine + Tetrahydrobiopterin + Oxygen <=> L-Tyrosine + 4a-Hydroxytetrahydrobiopterin (R07211, EC 1.14.16.1). Catalysed by phenylalanine-4-hydroxylase: phhA.
- 4a-Hydroxytetrahydrobiopterin <=> Dihydrobiopterin. 4a-Hydroxytetrahydrobiopterin <=> Dihydrobiopterin + H2O (R04734, EC 4.2.1.96). Catalysed by 4a-hydroxytetrahydrobiopterin dehydratase: PSH97_07755.
- Tetrahydrobiopterin <=> 7,8-Dihydrobiopterin. Tetrahydrobiopterin + NADP+ <=> 7,8-Dihydrobiopterin + NADPH + H+ (R11765, EC 1.5.1.3). Catalysed by dihydrofolate reductase: PSH97_26540.
- O-Acetyl-L-serine <=> S-Sulfo-L-cysteine. O-Acetyl-L-serine + Thiosulfate <=> S-Sulfo-L-cysteine + Acetate (R03132, EC 2.5.1.144). Catalysed by S-sulfo-L-cysteine synthase (O-acetyl-L-serine-dependent): cysM (PSH97_07475).
- Naringenin <=> Naringenin 7-O-beta-D-glucoside. Naringenin 7-O-beta-D-glucoside + H2O <=> Naringenin + beta-D-Glucose (R13081, EC 3.2.1.21). Catalysed by beta-glucosidase: bglX.
- Tyramine <=> 4-Hydroxyphenylacetaldehyde. Tyramine + H2O + Oxygen <=> 4-Hydroxyphenylacetaldehyde + Ammonia + Hydrogen peroxide (R02382, EC 1.4.3.4). Catalysed by monoamine oxidase: PSH97_26160.
- (S)-4-Hydroxymandelonitrile <=> Dhurrin. Dhurrin + H2O <=> (S)-4-Hydroxymandelonitrile + beta-D-Glucose (R10035, EC 3.2.1.21). Catalysed by beta-glucosidase: bglX.
- Reduced FMN <=> FMN. Reduced FMN + NADP+ <=> FMN + NADPH + H+ (R05706, EC 1.5.1.38). Catalysed by FMN reductase: ssuE.
- Reduced FMN <=> Dimethylbenzimidazole. Reduced FMN + Oxygen <=> Dimethylbenzimidazole + D-Erythrose 4-phosphate + H2O (R09083, EC 1.13.11.79). Catalysed by 5,6-dimethylbenzimidazole synthase: bluB (PSH97_08465).
- Reduced FMN <=> Prenylated FMNH2. Dimethylallyl phosphate + Reduced FMN <=> Prenylated FMNH2 + Orthophosphate (R11225, EC 2.5.1.129). Catalysed by flavin prenyltransferase: ubiX.
- 2-Hydroxyhepta-2,4-dienedioate <=> 2,4-Dihydroxyhept-2-enedioate. 2-Hydroxyhepta-2,4-dienedioate + H2O <=> 2,4-Dihydroxyhept-2-enedioate (R06897, EC 4.2.1.-). Catalysed by 2-oxo-hept-3-ene-1,7-dioate hydratase: hpaH (PSH97_16060).
- 2-Oxohept-3-enedioate <=> 2,4-Dihydroxyhept-2-enedioate. 2-Oxohept-3-enedioate + H2O <=> 2,4-Dihydroxyhept-2-enedioate (R04132, EC 4.2.1.-). Catalysed by 2-oxo-hept-3-ene-1,7-dioate hydratase: hpaH.
- Formaldehyde <=> Formate. Formaldehyde + NAD+ + H2O <=> Formate + NADH + H+ (R00604, EC 1.2.1.46). Catalysed by glutathione-independent formaldehyde dehydrogenase: fdhA (PSH97_25765).
- S-(Hydroxymethyl)glutathione <=> S-Formylglutathione. S-(Hydroxymethyl)glutathione + NAD+ <=> S-Formylglutathione + NADH + H+ (R06983, EC 1.1.1.284). Catalysed by S-(hydroxymethyl)glutathione dehydrogenase / alcohol dehydrogenase: PSH97_05420.
- S-Formylglutathione <=> Formate. S-Formylglutathione + H2O <=> Formate + Glutathione (R00527, EC 3.1.2.12). Catalysed by S-formylglutathione hydrolase: fghA (PSH97_05425).
- D-Galacturonate <=> D-Galactaro-1,5-lactone. D-Galacturonate + NAD+ <=> D-Galactaro-1,5-lactone + NADH + H+ (R10841, EC 1.1.1.203). Catalysed by uronate dehydrogenase: PSH97_12410.
- Molybdoenzyme molybdenum cofactor <=> Guanylyl molybdenum cofactor. Molybdoenzyme molybdenum cofactor + GTP <=> Guanylyl molybdenum cofactor + Diphosphate (R11581, EC 2.7.7.77). Catalysed by molybdenum cofactor guanylyltransferase: mobA (PSH97_19695).
- Molybdoenzyme molybdenum cofactor <=> Cytidylyl molybdenum cofactor. Molybdoenzyme molybdenum cofactor + CTP <=> Cytidylyl molybdenum cofactor + Diphosphate (R11582, EC 2.7.7.76). Catalysed by molybdenum cofactor cytidylyltransferase: PSH97_20685.
- Dopamine <=> 3,4-Dihydroxyphenylacetaldehyde. Dopamine + H2O + Oxygen <=> 3,4-Dihydroxyphenylacetaldehyde + Ammonia + Hydrogen peroxide (R04300, EC 1.4.3.4). Catalysed by monoamine oxidase: PSH97_26160.
- 3-Methoxytyramine <=> 3-Methoxy-4-hydroxyphenylacetaldehyde. 3-Methoxytyramine + H2O + Oxygen <=> 3-Methoxy-4-hydroxyphenylacetaldehyde + Hydrogen peroxide + Ammonia (R04890, EC 1.4.3.4). Catalysed by monoamine oxidase: PSH97_26160.
- 5-Oxoproline <=> L-Glutamate. ATP + 5-Oxoproline + 2 H2O <=> ADP + Orthophosphate + L-Glutamate (R00251, EC 3.5.2.9). Catalysed by 5-oxoprolinase (ATP-hydrolysing) subunit A: PSH97_06785; 5-oxoprolinase (ATP-hydrolysing) subunit B: pxpB (PSH97_06790); 5-oxoprolinase (ATP-hydrolysing) subunit C: PSH97_06795.
- Propanoate <=> Propanoyl-CoA. ATP + Propanoate + CoA <=> AMP + Diphosphate + Propanoyl-CoA (R00925, EC 6.2.1.1). Catalysed by acetyl-CoA synthetase: acs, PSH97_14450, acsA.
- myo-Inositol 4-phosphate <=> myo-Inositol. myo-Inositol 4-phosphate + H2O <=> myo-Inositol + Orthophosphate (R01186, EC 3.1.3.25). Catalysed by myo-inositol-1(or 4)-monophosphatase: suhB.
- Agmatine <=> N-Carbamoylputrescine. Agmatine + H2O <=> N-Carbamoylputrescine + Ammonia (R01416, EC 3.5.3.12). Catalysed by agmatine deiminase: aguA (PSH97_01320).
- N-Carbamoylputrescine <=> Putrescine. N-Carbamoylputrescine + H2O <=> Putrescine + CO2 + Ammonia (R01152, EC 3.5.1.53). Catalysed by N-carbamoylputrescine amidase: aguB (PSH97_01315).
- 4-Aminobutyraldehyde <=> 4-Aminobutanoate. 4-Aminobutyraldehyde + NADP+ + H2O <=> 4-Aminobutanoate + NADPH + H+ (R01986, EC 1.2.1.3). Catalysed by aldehyde dehydrogenase (NAD+): PSH97_10525, PSH97_15645.
- 4-Aminobutyraldehyde <=> 4-Aminobutanoate. 4-Aminobutyraldehyde + NAD+ + H2O <=> 4-Aminobutanoate + NADH + H+ (R02549, EC 1.2.1.19, 1.2.1.3, 1.2.1.-). Catalysed by aldehyde dehydrogenase (NAD+): PSH97_10525, PSH97_15645; aminobutyraldehyde dehydrogenase: PSH97_05035; 4-guanidinobutyraldehyde dehydrogenase / NAD-dependent aldehyde dehydrogenase: PSH97_11730, PSH97_27395.
- Putrescine <=> 4-Aminobutyraldehyde. Putrescine + Pyruvate <=> 4-Aminobutyraldehyde + L-Alanine (R08714, EC 2.6.1.113). Catalysed by putrescine---pyruvate transaminase: PSH97_26750.
- Carboxyspermidine <=> Spermidine. Carboxyspermidine <=> Spermidine + CO2 (R09081, EC 4.1.1.96). Catalysed by carboxynorspermidine decarboxylase: nspC.
- L-Noradrenaline <=> 3,4-Dihydroxymandelaldehyde. L-Noradrenaline + H2O + Oxygen <=> 3,4-Dihydroxymandelaldehyde + Ammonia + Hydrogen peroxide (R02532, EC 1.4.3.4). Catalysed by monoamine oxidase: PSH97_26160.
- 3,4-Dihydroxymandelaldehyde <=> L-Adrenaline. L-Adrenaline + H2O + Oxygen <=> 3,4-Dihydroxymandelaldehyde + Methylamine + Hydrogen peroxide (R02919, EC 1.4.3.4). Catalysed by monoamine oxidase: PSH97_26160.
- L-Metanephrine <=> 3-Methoxy-4-hydroxyphenylglycolaldehyde. L-Metanephrine + H2O + Oxygen <=> 3-Methoxy-4-hydroxyphenylglycolaldehyde + Hydrogen peroxide + Methylamine (R04894, EC 1.4.3.4). Catalysed by monoamine oxidase: PSH97_26160.
- 3,4-Dihydroxymandelaldehyde <=> 3,4-Dihydroxyphenylethyleneglycol. 3,4-Dihydroxyphenylethyleneglycol + NAD+ <=> 3,4-Dihydroxymandelaldehyde + NADH + H+ (R04880, EC 1.1.1.1). Catalysed by S-(hydroxymethyl)glutathione dehydrogenase / alcohol dehydrogenase: PSH97_05420; alcohol dehydrogenase, propanol-preferring: PSH97_17820; alcohol dehydrogenase: yiaY (PSH97_06315).
- L-Normetanephrine <=> 3-Methoxy-4-hydroxyphenylglycolaldehyde. L-Normetanephrine + H2O + Oxygen <=> 3-Methoxy-4-hydroxyphenylglycolaldehyde + Ammonia + Hydrogen peroxide (R04893, EC 1.4.3.4). Catalysed by monoamine oxidase: PSH97_26160.
- Creatinine <=> N-Methylhydantoin. Creatinine + H2O <=> N-Methylhydantoin + Ammonia (R02922, EC 3.5.4.21). Catalysed by cytosine/creatinine deaminase: codA.
- L-Glutamate 5-semialdehyde <=> L-Glutamate. L-Glutamate 5-semialdehyde + NAD+ + H2O <=> L-Glutamate + NADH + H+ (R00245, EC 1.2.1.88). Catalysed by RHH-type transcriptional regulator, proline utilization regulon repressor / proline dehydrogenase / delta 1-pyrroline-5-carboxylate dehydrogenase: putA.
- 3'-Phosphoadenylyl sulfate <=> Adenylyl sulfate. 3'-Phosphoadenylyl sulfate + H2O <=> Adenylyl sulfate + Orthophosphate (R00508, EC 3.1.3.7). Catalysed by 3'(2'), 5'-bisphosphate nucleotidase: cysQ (PSH97_01285).
- Galactitol <=> D-Tagatose. Galactitol + NAD+ <=> D-Tagatose + NADH + H+ (R02928, EC 1.1.1.16). Catalysed by galactitol 2-dehydrogenase / sorbitol dehydrogenase: PSH97_15100.
- Raffinose <=> Melibiose. Raffinose + H2O <=> Melibiose + D-Fructose (R02410, EC 3.2.1.26). Catalysed by beta-fructofuranosidase: PSH97_15900.
- Stachyose <=> D-Gal alpha 1->6D-Gal alpha 1->6D-Glucose. Stachyose + H2O <=> D-Gal alpha 1->6D-Gal alpha 1->6D-Glucose + D-Fructose (R03635, EC 3.2.1.26). Catalysed by beta-fructofuranosidase: PSH97_15900.
- sn-Glycerol 3-phosphate <=> Glycerone phosphate. sn-Glycerol 3-phosphate + NAD+ <=> Glycerone phosphate + NADH + H+ (R00842, EC 1.1.1.94). Catalysed by glycerol-3-phosphate dehydrogenase (NAD(P)+): PSH97_07530.
- sn-Glycerol 3-phosphate <=> Glycerone phosphate. sn-Glycerol 3-phosphate + NADP+ <=> Glycerone phosphate + NADPH + H+ (R00844, EC 1.1.1.94). Catalysed by glycerol-3-phosphate dehydrogenase (NAD(P)+): PSH97_07530.
- sn-Glycerol 3-phosphate <=> Glycerol. ATP + Glycerol <=> ADP + sn-Glycerol 3-phosphate (R00847, EC 2.7.1.30). Catalysed by glycerol kinase: glpK (PSH97_22230).
- sn-Glycerol 3-phosphate <=> Glycerone phosphate. sn-Glycerol 3-phosphate + FAD <=> Glycerone phosphate + FADH2 (R00848, EC 1.1.5.3). Catalysed by glycerol-3-phosphate dehydrogenase: glpD (PSH97_22240).
- sn-Glycerol 3-phosphate <=> 1-Acyl-sn-glycerol 3-phosphate. Acyl phosphate + sn-Glycerol 3-phosphate <=> 1-Acyl-sn-glycerol 3-phosphate + Orthophosphate (R12241, EC 2.3.1.275). Catalysed by acyl phosphate:glycerol-3-phosphate acyltransferase: plsY (PSH97_25490).
- 1,2-Diacyl-sn-glycerol <=> Phosphatidate. ATP + 1,2-Diacyl-sn-glycerol <=> ADP + Phosphatidate (R02240, EC 2.7.1.107). Catalysed by diacylglycerol kinase (ATP): PSH97_05705.
- N-Acetyl-D-glucosamine 6-phosphate <=> D-Glucosamine 6-phosphate. N-Acetyl-D-glucosamine 6-phosphate + H2O <=> D-Glucosamine 6-phosphate + Acetate (R02059, EC 3.5.1.25). Catalysed by N-acetylglucosamine-6-phosphate deacetylase: nagA (PSH97_22760).
- 3-(Methylthio)propanoate <=> 1,2-Dihydroxy-5-(methylthio)pent-1-en-3-one. 1,2-Dihydroxy-5-(methylthio)pent-1-en-3-one + Oxygen <=> 3-(Methylthio)propanoate + Formate + CO (R07363, EC 1.13.11.53). Catalysed by 1,2-dihydroxy-3-keto-5-methylthiopentene dioxygenase: PSH97_08945.
- 1-Aminocyclopropane-1-carboxylate <=> 2-Oxobutanoate. 1-Aminocyclopropane-1-carboxylate + H2O <=> 2-Oxobutanoate + Ammonia (R00997, EC 3.5.99.7). Catalysed by 1-aminocyclopropane-1-carboxylate deaminase: PSH97_18745, PSH97_23445.
- Phytic acid <=> D-myo-Inositol 1,2,4,5,6-pentakisphosphate. Phytic acid + H2O <=> D-myo-Inositol 1,2,4,5,6-pentakisphosphate + Orthophosphate (R03371, EC 3.1.3.8). Catalysed by 3-phytase: PSH97_11605.
- Ethanolamine <=> Acetaldehyde. Ethanolamine <=> Acetaldehyde + Ammonia (R00749, EC 4.3.1.7). Catalysed by ethanolamine ammonia-lyase large subunit: PSH97_24615; ethanolamine ammonia-lyase small subunit: eutC (PSH97_24620).
- CDP-diacylglycerol <=> Phosphatidylglycerophosphate. CDP-diacylglycerol + sn-Glycerol 3-phosphate <=> CMP + Phosphatidylglycerophosphate (R01801, EC 2.7.8.5). Catalysed by CDP-diacylglycerol---glycerol-3-phosphate 3-phosphatidyltransferase: pgsA (PSH97_16185).
- Phosphatidylglycerophosphate <=> Phosphatidylglycerol. Phosphatidylglycerophosphate + H2O <=> Phosphatidylglycerol + Orthophosphate (R02029, EC 3.1.3.27). Catalysed by phosphatidylglycerophosphatase A: PSH97_24775.
- D-Glucose 6-phosphate <=> D-Glucose. ATP + D-Glucose <=> ADP + D-Glucose 6-phosphate (R00299, EC 2.7.1.2). Catalysed by glucokinase: PSH97_21325.
- D-Glucose 6-phosphate <=> D-Fructose 6-phosphate (R00771, EC 5.3.1.9). Catalysed by glucose-6-phosphate isomerase: pgi.
- Glutathione <=> Cys-Gly. Glutathione + H2O <=> Cys-Gly + L-Glutamate (R00494, EC 3.4.19.13). Catalysed by gamma-glutamyltranspeptidase / glutathione hydrolase: ggt (PSH97_18200), ggt (PSH97_23470).
- Cys-Gly <=> Glycine + L-Cysteine. Cys-Gly + H2O <=> L-Cysteine + Glycine (R00899, EC 3.4.11.1, 3.4.11.2). Catalysed by leucyl aminopeptidase: PSH97_22965; aminopeptidase N: pepN (PSH97_12815).
- Glutathione <=> (5-L-Glutamyl)-L-amino acid. Glutathione + L-Amino acid <=> Cys-Gly + (5-L-Glutamyl)-L-amino acid (R01262, EC 2.3.2.2). Catalysed by gamma-glutamyltranspeptidase / glutathione hydrolase: ggt.
- Glutathione <=> R-S-Glutathione. RX + Glutathione <=> Halide + R-S-Glutathione (R03522, EC 2.5.1.18). Catalysed by glutathione S-transferase: PSH97_12890, PSH97_15180, yfcF (PSH97_18125), PSH97_20760, PSH97_21165, gstA (PSH97_21175), PSH97_21585, PSH97_27145, PSH97_28310.
